Nucleotide salvage pathway in Bacteroides cellulosilyticus WH2
Subsystem of AGORA2 Bacteroides cellulosilyticus WH2, a genome-scale metabolic model of Bacteroides cellulosilyticus WH2, version 2.01. It holds 4 reactions and 3 genes.

1. Adenine Phosphoribosyltransferase (ADPT), EC 2.4.2.7, 2.4.2.8
   Adenine + 5-Phospho-alpha-D-ribose 1-diphosphate → AMP + Diphosphate  (cytosol)
   Genes: BWH2_RS0102650

2. Guanine Phosphoribosyltransferase (GUAPRT), EC 2.4.2.22, 2.4.2.7, 2.4.2.8
   Guanine + 5-Phospho-alpha-D-ribose 1-diphosphate → GMP + Diphosphate  (cytosol)
   Genes: BWH2_RS0109305

3. Hypoxanthine Phosphoribosyltransferase (Hypoxanthine) (HXPRT), EC 2.4.2.8
   Hypoxanthine + 5-Phospho-alpha-D-ribose 1-diphosphate → IMP + Diphosphate  (cytosol)
   Genes: BWH2_RS0109305

4. uracil phosphoribosyltransferase (UPPRT), EC 2.4.2.9
   5-Phospho-alpha-D-ribose 1-diphosphate + uracil → Diphosphate + UMP  (cytosol)
   Genes: BWH2_RS0105190 and unknown gene

Genes: BWH2_RS0102650, BWH2_RS0109305, BWH2_RS0105190